Butanoate metabolism in Nitratidesulfovibrio vulgaris str. Hildenborough
Subsystem of KBase model GCF_000195755.1, a genome-scale metabolic model of Nitratidesulfovibrio vulgaris str. Hildenborough. It holds 4 reactions and 7 genes.
The model file names no subsystems; reactions are grouped by the subsystem or pathway that their identifiers have in BiGG, VMH, KEGG or MetaCyc, so a group may be only a fragment of its pathway.

1. rxn02527, EC 1.1.1.-
   NADH + H+ + Butanal ⇌ NAD + n-Butanol  (cytosol)
   Genes: DVU2905 and DVU2201

2. Acetoacetate:CoA ligase (AMP-forming), EC 6.2.1.16
   ATP + CoA + Acetoacetate → PPi + AMP + H+ + Acetoacetyl-CoA  (cytosol)
   Genes: DVU3065 and DVU1453 and DVU3119

3. butanoyl-CoA:phosphate butanoyltransferase, EC 2.3.1.19
   Phosphate + Butyryl-CoA ⇌ CoA + Butanoylphosphate  (cytosol)
   Genes: DVU0627

4. ATP:butanoate 1-phosphotransferase, EC 2.7.2.7
   ATP + Butyrate ⇌ ADP + Butanoylphosphate  (cytosol)
   Genes: DVU0628

Genes: DVU2905, DVU2201, DVU3065, DVU1453, DVU3119, DVU0627, DVU0628